Other glycan degradation - Yersinia enterocolitica subsp. palearctica Y11 (serotype:0:3)
KEGG pathway yey00511
Organism: Yersinia enterocolitica subsp. palearctica Y11 (serotype:0:3) (Prokaryotes > Bacteria > Enterobacteria > Yersinia)
Derived from the reference map by orthology, which does not show that the pathway is active here.
Class: Metabolism > Glycan biosynthesis and metabolism

Genes:
Y11_14811: beta-galactosidase [K01190; EC 3.2.1.23]
Y11_18941: beta-hexosaminidase [K12373; EC 3.2.1.52]
